Triacylglycerol Degradation TG(18:1(11Z)/16:0/20:1(11Z)) (SMP0012908, PW013771)

Organism: Arabidopsis thaliana
Category: Metabolite Pathway / Metabolic

Summary:
In higher plants, the primary seed storage reserve is triacylglycerol rather than carbohydrates. Thus, triacylglycerol degradation is an important pathway from which plants obtain energy for growth. First, triacylglycerol lipase, an enzyme localized to the oil body (storage vacuole) membrane, catalyzes the conversion of a triglyceride into a 1,2-diglyceride. Second, the predicted enzyme diglyceride lipase (coloured orange in the image) is theorized to catalyze the conversion of a 1,2-diglyceride iinto a 2-acylglycerol. Third, a 2-acylglycerol is spontaneously converted into a 1-monoglyceride. Fourth, acylhydrolase catalyzes the conversion of a 1-monoglyceride into glycerol. Fifth, glycerol kinase catalyzes the conversion of glycerol into glycerol 3-phosphate. Sixth, glycerol-3-phosphate dehydrogenase (coloured dark green in the image), localized to the mitochondrial inner membrane, catalyzes the conversion of glycerol 3-phosphate into glycerone phosphate.

Steps:
1. Water + TG(18:1(11Z)/16:0/20:1(11Z)) => DG(18:1(11Z)/16:0/0:0) + Hydrogen Ion + 11Z-Eicosenoic acid; enzyme: triacylglycerol lipase (SDP1); EC 3.1.1.3
2. DG(18:1(11Z)/16:0/0:0) + Water => Hydrogen Ion + cis-Vaccenic acid + MG(0:0/16:0/0:0); enzyme: diglyceride lipase (?); EC 3.1.1.34/3.1.1.79
3. MG(0:0/16:0/0:0) => MG(16:0/0:0/0:0); spontaneous
4. Water + MG(16:0/0:0/0:0) => Glycerol + Palmitic acid + Hydrogen Ion; enzyme: acylhydrolase (DSEL); EC 3.1.1.23
5. Glycerol + Adenosine triphosphate <=> Adenosine diphosphate + Hydrogen Ion + Glycerol 3-phosphate; enzyme: glycerol kinase (NHO1); EC 2.7.1.30
6. Transport: Glycerol 3-phosphate [Cytosol] => Glycerol 3-phosphate [Mitochondrial Inner Membrane]; transporter: glycerol 3-phosphate transporter (?)
7. Glycerol 3-phosphate + an electron-transfer quinone => Glycerone phosphate + electron-transfer quinol; enzyme: glycerol-3-phosphate dehydrogenase (SDP6); EC 1.1.5.3

Linked pathways:
diacylglycerol and triacylglycerol biosynthesis via TG(18:1(11Z)/16:0/20:1(11Z))

Proteins:
glycerol kinase (NHO1, Q9M8L4); acylhydrolase (DSEL, O49523); glycerol 3-phosphate transporter (?, Z0Z000); glycerol-3-phosphate dehydrogenase (SDP6, Q9SS48); diglyceride lipase (?, Z0Z000); triacylglycerol lipase (SDP1, Q9LZA6)

Metabolites:
11Z-Eicosenoic acid; Adenosine diphosphate; Adenosine triphosphate; DG(18:1(11Z)/16:0/0:0); Glycerol; Glycerol 3-phosphate; Glycerone phosphate; Hydrogen Ion; MG(0:0/16:0/0:0); MG(16:0/0:0/0:0); Palmitic acid; TG(18:1(11Z)/16:0/20:1(11Z)); Water; an electron-transfer quinone; cis-Vaccenic acid; electron-transfer quinol

References:
PMID 22303259, PMID 21477884, PMID 14756771, PMID 12586344, PMID 11130712, PMID 27862469, PMID 11130713